Cardiolipin Biosynthesis CL(18:1(9Z)/18:2(9Z,12Z)/20:5(5Z,8Z,11Z,14Z,17Z)/16:0) (SMP0653313)

Organism: Rattus norvegicus
Category: Metabolite Pathway / Metabolic
Propagated by homology from SMP0214901

Description:
Cardiolipin (CL) is an important component of the inner mitochondrial membrane where it constitutes about 20% of the total lipid composition. It is essential for the optimal function of numerous enzymes that are involved in mitochondrial energy metabolism (Wikipedia). Cardiolipin biosynthesis occurs mainly in the mitochondria, but there also exists an alternative synthesis route for CDP-diacylglycerol that takes place in the endoplasmic reticulum. This second route may supplement this pathway. All membrane-localized enzymes are coloured dark green in the image. First, dihydroxyacetone phosphate (or glycerone phosphate) from glycolysis is used by the cytosolic enzyme glycerol-3-phosphate dehydrogenase [NAD(+)] to synthesize sn-glycerol 3-phosphate. Second, the mitochondrial outer membrane enzyme glycerol-3-phosphate acyltransferase esterifies an acyl-group to the sn-1 position of sn-glycerol 3-phosphate to form 1-acyl-sn-glycerol 3-phosphate (lysophosphatidic acid or LPA). Third, the enzyme 1-acyl-sn-glycerol-3-phosphate acyltransferase converts LPA into phosphatidic acid (PA or 1,2-diacyl-sn-glycerol 3-phosphate) by esterifying an acyl-group to the sn-2 position of the glycerol backbone. PA is then transferred to the inner mitochondrial membrane to continue cardiolipin synthesis. Fourth, magnesium-dependent phosphatidate cytidylyltransferase catalyzes the conversion of PA into CDP-diacylglycerol. Fifth, CDP-diacylglycerol--glycerol-3-phosphate 3-phosphatidyltransferase synthesizes phosphatidylglycerophosphate (PGP). Sixth, phosphatidylglycerophosphatase and protein-tyrosine phosphatase dephosphorylates PGP to form phosphatidylglycerol (PG). Last, cardiolipin synthase catalyzes the synthesis of cardiolipin by transferring a phosphatidyl group from a second CDP-diacylglycerol to PG. It requires a divalent metal cation cofactor.

References:
PMID 15057822, PMID 22673903, PMID 15489334, PMID 15632090